# Nucleotide metabolism - Cellvibrio sp. KY-YJ-3
KEGG pathway cek01232
Organism: Cellvibrio sp. KY-YJ-3 (Prokaryotes > Bacteria > other Gammaproteobacteria > Cellvibrio)
Genes are placed on KEGG's reference pathway by orthology. The organism may not use every step.
Class: Pathway map

Deoxyribonucleotide biosynthesis, ADP/GDP/CDP/UDP => dATP/dGTP/dCTP/dUTP (module M00053, complete in this genome)
1) ADP => dADP. dADP + Thioredoxin disulfide + H2O <=> Thioredoxin + ADP (R02017, EC 1.17.4.1). Catalysed by ribonucleoside-diphosphate reductase alpha chain: D0B88_14545; ribonucleoside-diphosphate reductase beta chain: D0B88_14550.
2) dADP <=> dATP. ATP + dADP <=> ADP + dATP (R01137, EC 2.7.4.6). Catalysed by nucleoside-diphosphate kinase: D0B88_15405.
3) New starting compound: GDP => dGDP. dGDP + Thioredoxin disulfide + H2O <=> GDP + Thioredoxin (R02019, EC 1.17.4.1). Catalysed by ribonucleoside-diphosphate reductase alpha chain: D0B88_14545; ribonucleoside-diphosphate reductase beta chain: D0B88_14550.
4) dGDP <=> dGTP. ATP + dGDP <=> ADP + dGTP (R01857, EC 2.7.4.6). Catalysed by nucleoside-diphosphate kinase: D0B88_15405.
5) New starting compound: CDP => dCDP. dCDP + Thioredoxin disulfide + H2O <=> Thioredoxin + CDP (R02024, EC 1.17.4.1). Catalysed by ribonucleoside-diphosphate reductase alpha chain: D0B88_14545; ribonucleoside-diphosphate reductase beta chain: D0B88_14550.
6) dCDP <=> dCTP. ATP + dCDP <=> ADP + dCTP (R02326, EC 2.7.4.6). Catalysed by nucleoside-diphosphate kinase: D0B88_15405.
7) New starting compound: UDP <=> dUDP. dUDP + Thioredoxin disulfide + H2O <=> Thioredoxin + UDP (R02018, EC 1.17.4.1). Catalysed by ribonucleoside-diphosphate reductase alpha chain: D0B88_14545; ribonucleoside-diphosphate reductase beta chain: D0B88_14550.
8) dUDP <=> dUTP. ATP + dUDP <=> ADP + dUTP (R02331, EC 2.7.4.6). Catalysed by nucleoside-diphosphate kinase: D0B88_15405.

Guanine ribonucleotide biosynthesis, IMP => GDP,GTP (module M00050, complete in this genome)
1) IMP => Xanthosine 5'-phosphate. IMP + NAD+ + H2O <=> Xanthosine 5'-phosphate + NADH + H+ (R01130, EC 1.1.1.205). Catalysed by IMP dehydrogenase: D0B88_11350.
2) Xanthosine 5'-phosphate => GMP. ATP + Xanthosine 5'-phosphate + Ammonia <=> AMP + Diphosphate + GMP (R01230, EC 6.3.5.2). Catalysed by GMP synthase (glutamine-hydrolysing): D0B88_11355. Alternatively: ATP + Xanthosine 5'-phosphate + L-Glutamine + H2O <=> AMP + Diphosphate + GMP + L-Glutamate (R01231, EC 6.3.5.2). Catalysed by GMP synthase (glutamine-hydrolysing): D0B88_11355.
3) GMP <=> GDP. ATP + GMP <=> ADP + GDP (R00332, EC 2.7.4.8). Catalysed by guanylate kinase: D0B88_05015.
4) GDP <=> GTP. ATP + GDP <=> ADP + GTP (R00330, EC 2.7.4.6). Catalysed by nucleoside-diphosphate kinase: D0B88_15405.

Pyrimidine ribonucleotide biosynthesis, UMP => UDP/UTP,CDP/CTP (module M00052, complete in this genome)
1) UMP <=> UDP. ATP + UMP <=> ADP + UDP (R00158, EC 2.7.4.22). Catalysed by uridylate kinase: D0B88_09795.
2) UDP <=> UTP. ATP + UDP <=> ADP + UTP (R00156, EC 2.7.4.6). Catalysed by nucleoside-diphosphate kinase: D0B88_15405.
3) UTP => CTP. ATP + UTP + Ammonia <=> ADP + Orthophosphate + CTP (R00571, EC 6.3.4.2). Catalysed by CTP synthase: D0B88_11940. Alternatively: ATP + UTP + L-Glutamine + H2O <=> ADP + Orthophosphate + CTP + L-Glutamate (R00573, EC 6.3.4.2). Catalysed by CTP synthase: D0B88_11940.
4) CTP <=> CDP. ATP + CDP <=> ADP + CTP (R00570, EC 2.7.4.6). Catalysed by nucleoside-diphosphate kinase: D0B88_15405.

Adenine ribonucleotide degradation, AMP => Urate (module M00958, complete in this genome)
1) AMP => IMP. Reaction R00181. No gene is listed for this step.
2) IMP => Inosine. IMP + H2O <=> Inosine + Orthophosphate (R01126, EC 3.1.3.5, 3.1.3.-). Catalysed by 5'-nucleotidase: D0B88_13705; GMP/IMP 5'-nucleotidase: D0B88_05575.
3) From the substrate of step 1: AMP => Adenosine. AMP + H2O <=> Adenosine + Orthophosphate (R00183, EC 3.1.3.5). Catalysed by 5'-nucleotidase: D0B88_13705.
4) Adenosine => Inosine. Adenosine + H2O <=> Inosine + Ammonia (R01560, EC 3.5.4.4). Catalysed by adenosine deaminase: D0B88_01655; purine-nucleoside/S-methyl-5'-thioadenosine phosphorylase / adenosine deaminase: pgeF (D0B88_01150).
5) Inosine <=> Hypoxanthine. Inosine + Orthophosphate <=> Hypoxanthine + alpha-D-Ribose 1-phosphate (R01863, EC 2.4.2.1). Catalysed by purine-nucleoside/S-methyl-5'-thioadenosine phosphorylase / adenosine deaminase: pgeF; purine/pyrimidine-nucleoside phosphorylase: D0B88_13805.
6) Hypoxanthine => Xanthine. Hypoxanthine + NAD+ + H2O <=> Xanthine + NADH + H+ (R01768, EC 1.17.1.4). Catalysed by xanthine dehydrogenase small subunit: xdhA (D0B88_01775); xanthine dehydrogenase large subunit: xdhB (D0B88_01770).
7) Xanthine => Urate. Xanthine + NAD+ + H2O <=> Urate + NADH + H+ (R02103, EC 1.17.1.4). Catalysed by xanthine dehydrogenase small subunit: xdhA; xanthine dehydrogenase large subunit: xdhB.

Adenine ribonucleotide biosynthesis, IMP => ADP,ATP (module M00049, complete in this genome)
1) IMP => N6-(1,2-Dicarboxyethyl)-AMP. GTP + IMP + L-Aspartate <=> GDP + Orthophosphate + N6-(1,2-Dicarboxyethyl)-AMP (R01135, EC 6.3.4.4). Catalysed by adenylosuccinate synthase: D0B88_06995.
2) N6-(1,2-Dicarboxyethyl)-AMP => AMP. N6-(1,2-Dicarboxyethyl)-AMP <=> Fumarate + AMP (R01083, EC 4.3.2.2). Catalysed by adenylosuccinate lyase: D0B88_10900.
3) AMP <=> ADP. ATP + AMP <=> 2 ADP (R00127, EC 2.7.4.3). Catalysed by adenylate kinase: D0B88_11395.
4) ADP <=> ATP. ATP + NDP <=> ADP + Nucleoside triphosphate (R00331, EC 2.7.4.6). Catalysed by nucleoside-diphosphate kinase: D0B88_15405.

Guanine ribonucleotide degradation, GMP => Urate (module M00959, complete in this genome)
1) GMP => Guanosine. GMP + H2O <=> Guanosine + Orthophosphate (R01227, EC 3.1.3.5, 3.1.3.-). Catalysed by 5'-nucleotidase: D0B88_13705; GMP/IMP 5'-nucleotidase: D0B88_05575.
2) Guanosine <=> Guanine. Guanosine + Orthophosphate <=> Guanine + alpha-D-Ribose 1-phosphate (R02147, EC 2.4.2.1). Catalysed by purine-nucleoside/S-methyl-5'-thioadenosine phosphorylase / adenosine deaminase: pgeF; purine/pyrimidine-nucleoside phosphorylase: D0B88_13805.
3) Guanine => Xanthine. Guanine + H2O <=> Xanthine + Ammonia (R01676, EC 3.5.4.3). Catalysed by guanine deaminase: guaD (D0B88_01750).
4) Xanthine => Urate. Reaction R02103 (xdhA, xdhB), as in step 7 of module M00958.

Pyrimidine deoxyribonucleotide biosynthesis, UDP => dTTP (module M00938, partly present)
1) UDP <=> dUDP. Reaction R02018 (D0B88_14545, D0B88_14550), as in step 7 of module M00053.
2) dUDP <=> dUTP. Reaction R02331 (D0B88_15405), as in step 8 of module M00053.
3) dUTP => dUMP. Reaction R02100. No gene is listed for this step.
4) dUMP => dTMP. dUMP + 5,10-Methylenetetrahydrofolate <=> Dihydrofolate + dTMP (R02101, EC 2.1.1.45). Catalysed by thymidylate synthase: D0B88_02090.
5) dTMP => dTDP. ATP + dTMP <=> ADP + dTDP (R02094, EC 2.7.4.9). Catalysed by dTMP kinase: D0B88_13930.
6) dTDP <=> dTTP. ATP + dTDP <=> ADP + dTTP (R02093, EC 2.7.4.6). Catalysed by nucleoside-diphosphate kinase: D0B88_15405.

Further reactions
  AMP => Adenine. AMP + H2O <=> Adenine + D-Ribose 5-phosphate (R00182, EC 3.2.2.4). Catalysed by pyrimidine/purine-5'-nucleotide nucleosidase: D0B88_09985.
  Adenine => Hypoxanthine. Adenine + H2O <=> Hypoxanthine + Ammonia (R01244, EC 3.5.4.2). Catalysed by adenine deaminase: add (D0B88_01550), D0B88_01585.
  dGTP => Deoxyguanosine. dGTP + H2O <=> Deoxyguanosine + Triphosphate (R01856, EC 3.1.5.1). Catalysed by dGTPase: D0B88_08840.
  dGMP => Deoxyguanosine. dGMP + H2O <=> Deoxyguanosine + Orthophosphate (R01968, EC 3.1.3.5). Catalysed by 5'-nucleotidase: D0B88_13705.
  dGMP <=> dGDP. ATP + dGMP <=> ADP + dGDP (R02090, EC 2.7.4.8). Catalysed by guanylate kinase: D0B88_05015.
  CMP => Cytosine. CMP + H2O <=> Cytosine + D-Ribose 5-phosphate (R00510, EC 3.2.2.10). Catalysed by pyrimidine/purine-5'-nucleotide nucleosidase: D0B88_09985.
  UMP => Uridine. UMP + H2O <=> Uridine + Orthophosphate (R00963, EC 3.1.3.5). Catalysed by 5'-nucleotidase: D0B88_13705.
  UMP => Uracil. UMP + H2O <=> Uracil + D-Ribose 5-phosphate (R12955, EC 3.2.2.10). Catalysed by pyrimidine/purine-5'-nucleotide nucleosidase: D0B88_09985.
  Uridine <=> Uracil. Uridine + Orthophosphate <=> Uracil + alpha-D-Ribose 1-phosphate (R01876, EC 2.4.2.2). Catalysed by purine/pyrimidine-nucleoside phosphorylase: D0B88_13805.
  CMP => Cytidine. CMP + H2O <=> Cytidine + Orthophosphate (R00511, EC 3.1.3.5). Catalysed by 5'-nucleotidase: D0B88_13705.
  CMP <=> CDP. ATP + CMP <=> ADP + CDP (R00512, EC 2.7.4.25). Catalysed by CMP/dCMP kinase: D0B88_12700.
  Cytidine <=> Cytosine. Cytidine + Orthophosphate <=> Cytosine + alpha-D-Ribose 1-phosphate (R02296, EC 2.4.2.2). Catalysed by purine/pyrimidine-nucleoside phosphorylase: D0B88_13805.
  dUMP => dUDP. ATP + dUMP <=> ADP + dUDP (R02098, EC 2.7.4.9). Catalysed by dTMP kinase: D0B88_13930.
  dUMP => Deoxyuridine. dUMP + H2O <=> Deoxyuridine + Orthophosphate (R02102, EC 3.1.3.5). Catalysed by 5'-nucleotidase: D0B88_13705.
  dCMP => Deoxycytidine. dCMP + H2O <=> Deoxycytidine + Orthophosphate (R01664, EC 3.1.3.5). Catalysed by 5'-nucleotidase: D0B88_13705.
  dCMP <=> dCDP. ATP + dCMP <=> ADP + dCDP (R01665, EC 2.7.4.25). Catalysed by CMP/dCMP kinase: D0B88_12700.
  dCTP => dUTP. dCTP + H2O <=> dUTP + Ammonia (R02325, EC 3.5.4.13). Catalysed by dCTP deaminase: D0B88_15625.
  dTMP => Thymidine. dTMP + H2O <=> Thymidine + Orthophosphate (R01569, EC 3.1.3.5). Catalysed by 5'-nucleotidase: D0B88_13705.
  dTMP => Thymine. dTMP + H2O <=> Thymine + 2-Deoxy-D-ribose 1-phosphate (R12956, EC 3.2.2.10). Catalysed by pyrimidine/purine-5'-nucleotide nucleosidase: D0B88_09985.
  Thymidine <=> Thymine. Thymidine + Orthophosphate <=> Thymine + 2-Deoxy-D-ribose 1-phosphate (R01570, EC 2.4.2.2). Catalysed by purine/pyrimidine-nucleoside phosphorylase: D0B88_13805.
  dTTP => dTMP. dTTP + H2O <=> dTMP + Diphosphate (R11323, EC 3.6.1.9, 3.6.1.-). Catalysed by nucleoside triphosphate diphosphatase: D0B88_16770; nucleoside triphosphate pyrophosphatase: D0B88_08520.
  Adenosine <=> Adenine. Adenosine + Orthophosphate <=> Adenine + alpha-D-Ribose 1-phosphate (R01561, EC 2.4.2.1). Catalysed by purine-nucleoside/S-methyl-5'-thioadenosine phosphorylase / adenosine deaminase: pgeF; purine/pyrimidine-nucleoside phosphorylase: D0B88_13805.
  Xanthosine 5'-phosphate => Xanthosine. Xanthosine 5'-phosphate + H2O <=> Xanthosine + Orthophosphate (R02719, EC 3.1.3.5). Catalysed by 5'-nucleotidase: D0B88_13705.
  Xanthosine <=> Xanthine. Xanthosine + Orthophosphate <=> Xanthine + alpha-D-Ribose 1-phosphate (R02297, EC 2.4.2.1). Catalysed by purine/pyrimidine-nucleoside phosphorylase: D0B88_13805.
  ATP => AMP. ATP + H2O <=> AMP + Diphosphate (R00087, EC 3.6.1.9). Catalysed by nucleoside triphosphate diphosphatase: D0B88_16770.
  GTP => GMP. GTP + H2O <=> GMP + Diphosphate (R00426, EC 3.6.1.9). Catalysed by nucleoside triphosphate diphosphatase: D0B88_16770.
  UTP => UMP. UTP + H2O <=> UMP + Diphosphate (R00662, EC 3.6.1.9, 3.6.1.-). Catalysed by nucleoside triphosphate diphosphatase: D0B88_16770; nucleoside triphosphate pyrophosphatase: D0B88_08520; UTP pyrophosphatase: D0B88_17325.
  CTP => CMP. CTP + H2O <=> CMP + Diphosphate (R00515, EC 3.6.1.9, 3.6.1.-). Catalysed by nucleoside triphosphate diphosphatase: D0B88_16770; nucleoside triphosphate pyrophosphatase: D0B88_08520.
  XTP => Xanthosine 5'-phosphate. XTP + H2O <=> Xanthosine 5'-phosphate + Diphosphate (R02720, EC 3.6.1.66). Catalysed by XTP/dITP diphosphohydrolase: D0B88_03370.
  dIDP <=> dITP. ATP + dIDP <=> ADP + dITP (R03530, EC 2.7.4.6). Catalysed by nucleoside-diphosphate kinase: D0B88_15405.
  dITP => 2'-Deoxyinosine 5'-phosphate. dITP + H2O <=> 2'-Deoxyinosine 5'-phosphate + Diphosphate (R03531, EC 3.6.1.66). Catalysed by XTP/dITP diphosphohydrolase: D0B88_03370.
  2'-Deoxyinosine 5'-phosphate => Deoxyinosine. 2'-Deoxyinosine 5'-phosphate + H2O <=> Deoxyinosine + Orthophosphate (R12958, EC 3.1.3.5). Catalysed by 5'-nucleotidase: D0B88_13705.
  IDP <=> ITP. ATP + IDP <=> ADP + ITP (R00722, EC 2.7.4.6). Catalysed by nucleoside-diphosphate kinase: D0B88_15405.
  dAMP <=> dADP. ATP + dAMP <=> ADP + dADP (R01547, EC 2.7.4.3). Catalysed by adenylate kinase: D0B88_11395.
  dAMP => Deoxyadenosine. dAMP + H2O <=> Deoxyadenosine + Orthophosphate (R02088, EC 3.1.3.5). Catalysed by 5'-nucleotidase: D0B88_13705.
  Deoxyadenosine => Deoxyinosine. Deoxyadenosine + H2O <=> Deoxyinosine + Ammonia (R02556, EC 3.5.4.4). Catalysed by adenosine deaminase: D0B88_01655.

Modules complete in this genome
  Adenine ribonucleotide biosynthesis, IMP => ADP,ATP (M00049)
  Guanine ribonucleotide biosynthesis, IMP => GDP,GTP (M00050)
  Pyrimidine ribonucleotide biosynthesis, UMP => UDP/UTP,CDP/CTP (M00052)
  Deoxyribonucleotide biosynthesis, ADP/GDP/CDP/UDP => dATP/dGTP/dCTP/dUTP (M00053)
  Guanine ribonucleotide degradation, GMP => Urate (M00959)
  Adenine ribonucleotide degradation, AMP => Urate (M00958)
